One subsystem of output_pathwaytools_UTI89 (PaulineGHG/aucomana), a genome-scale metabolic model of an organism or community that the file does not name: 5 reactions and 61 genes.

1. RXN-16992
   D-tagatofuranose 6-phosphate ⇌ keto-D-tagatose 6-phosphate  (cytosol)

2. galactitol-1-phosphate dehydrogenase
   galactitol 1-phosphate + NAD+ ⇌ keto-D-tagatose 6-phosphate + NADH + H+  (cytosol)
   Genes: UTI89_C2364

3. putative tagatose 6-phosphate kinase GatZ
   D-tagatofuranose 6-phosphate + ATP → H+ + D-tagatofuranose 1,6-bisphosphate + ADP  (cytosol)
   Genes: (UTI89_C3561) or (UTI89_C2368)

4. tagatose-bisphosphate aldolase 2
   D-tagatofuranose 1,6-bisphosphate → glycerone phosphate + D-glyceraldehyde 3-phosphate  (cytosol)
   Genes: (UTI89_C2369) or (UTI89_C3695) or (UTI89_C3568) or (UTI89_C4464) or (UTI89_C1100)

5. of N,N'-diacetylchitobiose PTS permease (previously designated CelABC, the Cellobiose/Arbutin/Salicin PTS permease)
   an [HPr protein]-Nπ-phospho-L-histidine [cytosol] + galactitol [extracellular] → galactitol 1-phosphate [cytosol] + an [HPr]-L-histidine [cytosol]
   Genes: (UTI89_C4544) or (UTI89_C4273) or (UTI89_C2442) or (UTI89_C3065) or (UTI89_C2444) or (UTI89_C4539) or (UTI89_C3320) or (UTI89_C3570) or (UTI89_C4538) or (UTI89_C1754) or (UTI89_C1756) or (UTI89_C4207) or (UTI89_C1228) or (UTI89_C4137) or (UTI89_C3321) or (UTI89_C0674) or (UTI89_C2365) or (UTI89_C3565) or (UTI89_C4001) or (UTI89_C2750) or (UTI89_C2761) or (UTI89_C4399) or (UTI89_C4002) or (UTI89_C2366) or (UTI89_C4206) or (UTI89_C2719) or (UTI89_C3077) or (UTI89_C3571) or (UTI89_C3215) or (UTI89_C4586) or (UTI89_C0142) or (UTI89_C2015) or (UTI89_C3562) or (UTI89_C2718) or (UTI89_C4000) or (UTI89_C1809) or (UTI89_C3066) or (UTI89_C2017) or (UTI89_C1755) or (UTI89_C3569) or (UTI89_C2751) or (UTI89_C2014) or (UTI89_C1931) or (UTI89_C1930) or (UTI89_C2367) or (UTI89_C4540) or (UTI89_C3640) or (UTI89_C5022) or (UTI89_C3970) or (UTI89_C3971) or (UTI89_C2715) or (UTI89_C1929) or (UTI89_C3064)

Genes: UTI89_C2364, UTI89_C2369, UTI89_C3695, UTI89_C3568, UTI89_C4464, UTI89_C1100, UTI89_C3561, UTI89_C2368, UTI89_C4544, UTI89_C4273, UTI89_C2442, UTI89_C3065, UTI89_C2444, UTI89_C4539, UTI89_C3320, UTI89_C3570, UTI89_C4538, UTI89_C1754, UTI89_C1756, UTI89_C4207, UTI89_C1228, UTI89_C4137, UTI89_C3321, UTI89_C0674, UTI89_C2365, UTI89_C3565, UTI89_C4001, UTI89_C2750, UTI89_C2761, UTI89_C4399, UTI89_C4002, UTI89_C2366, UTI89_C4206, UTI89_C2719, UTI89_C3077, UTI89_C3571, UTI89_C3215, UTI89_C4586, UTI89_C0142, UTI89_C2015, UTI89_C3562, UTI89_C2718, UTI89_C4000, UTI89_C1809, UTI89_C3066, UTI89_C2017, UTI89_C1755, UTI89_C3569, UTI89_C2751, UTI89_C2014, UTI89_C1931, UTI89_C1930, UTI89_C2367, UTI89_C4540, UTI89_C3640, UTI89_C5022, UTI89_C3970, UTI89_C3971, UTI89_C2715, UTI89_C1929, UTI89_C3064

Subsystem: galactitol degradation